2420313.3 (emmamglass/PATHGENN): Methane metabolism
Organism: Enterococcus sp. FDAARGOS_553
8 reactions and 10 genes.
The model file names no subsystems; reactions are grouped by the subsystem or pathway that their identifiers have in BiGG, VMH, KEGG or MetaCyc, so a group may be only a fragment of its pathway.
Identifiers like mhaz:BHR79_04305 are KEGG genes, often of other species, which seem to stand in for this genome's matching genes.

reaction | equation | compartment | EC | gene rule | PMID
rxn03644_c: D-Arabino-Hex-3-Ulose-6-Phosphate Isomerase | D-arabino-6-Phospho-hex-3-ulose <=> D-fructose-6-phosphate | cytosol | 5.3.1.27 | mhaz:BHR79_04305 or mdh:AYM39_02475 | -
rxn34257_c: Phosphofructokinase | ATP + D-fructose-6-phosphate <=> D-fructose-1,6-bisphosphate + ADP + H+ | cytosol | 2.7.1.11 | ega:AL523_09915 | -
rxn31335_c: Fructose-Bisphosphate Aldolase, Putative | Glycerone-phosphate + Glyceraldehyde3-phosphate <=> D-fructose-1,6-bisphosphate | cytosol | 4.1.2.13 | ehr:EHR_07870 or ega:AL523_02785 | -
rxn31218_c: Fructose-1,6-Bisphosphatase, Putative / D-Fructose-1,6-Bisphosphate 1-Phosphohydrolase, Putative / Fbpase, Putative | H2O + D-fructose-1,6-bisphosphate <=> Phosphate + D-fructose-6-phosphate | cytosol | 3.1.3.11 | ega:AL523_05505 | -
rxn16235_c: (2S)-Lactyl-2-Diphospho-5'-Guanosine:7,8-Didemethyl-8-Hydroxy-5-Deazariboflavin Lactylphosphotransferase | 7,8-didemethyl-8-hydroxy-5-deazariboflavin + lactyl-(2)-diphospho-(5')-guanosine => 10-[(2S,3S,4R)-5-{[(1S)-1-carboxylatoethyl phosphonato]oxy}-2,3,4-trihydroxypentyl]-8-hydroxy- 2,4-dioxo-2H,3H,4H,10H-pyrimido[4,5-b]quinolin-3-ide + H+ + GMP | cytosol | 2.7.8.28 | mmad:MMJJ_06330 | -
rxn15964_c: 5,10-methylenetetrahydromethanopterin:glycine hydroxymethyltransferase | H4MPT + L-Serine <=> 5,10-Methylenetetrahydromethanopterin + H2O + Glycine | cytosol | 2.1.2.-, 2.1.2.1 | ecas:ECBG_02359 | -
rxn38970_c: RXN-2962 | S-(Hydroxymethyl)glutathione + NAD <=> NADH + H+ + S-Formylglutathione | cytosol | 1.-.-.-, 1.1.1.284 | ecas:ECBG_00351 | -
rxn38706_c: S-FORMYLGLUTATHIONE-HYDROLASE-RXN | S-Formylglutathione + H2O <=> GSH + Formate + H+ | cytosol | 3.1.2.12 | pgi:PG_0425 | -